Fatty acid biosynthesis in Aliivibrio salmonicida LFI1238
Subsystem of KBase model GCF_000196495.1, a genome-scale metabolic model of Aliivibrio salmonicida LFI1238. It holds 21 reactions and 13 genes.
The model file names no subsystems; reactions are grouped by the subsystem or pathway that their identifiers have in BiGG, VMH, KEGG or MetaCyc, so a group may be only a fragment of its pathway.

1. biotin-carboxyl-carrier-protein:carbon-dioxide ligase (ADP-forming), EC 6.3.4.14
   ATP + H2CO3 + Holo-[carboxylase] ⇌ ADP + Phosphate + H+ + Carboxybiotin-carboxyl-carrier protein  (cytosol)
   Genes: VSAL_RS14885 and VSAL_RS14890 and VSAL_RS15110
   KEGG R04385

2. [Acyl-carrier-protein] acetyltransferase
   CoA + H+ + hexadecanoyl-acp ⇌ Palmitoyl-CoA + ACP  (cytosol)
   Genes: VSAL_RS11750

3. Malonyl-CoA:[acyl-carrier-protein] S-malonyltransferase, EC 2.3.1.39, 2.3.1.85, 2.3.1.86
   H+ + Malonyl-CoA + ACP ⇌ CoA + Malonyl-acyl-carrierprotein-  (cytosol)
   Genes: VSAL_RS11750
   KEGG R01626

4. butyryl-[acyl-carrier protein]:malonyl-[acyl-carrier-protein] C-acyltransferase (decarboxylating), EC 2.3.1.179, 2.3.1.180, 2.3.1.41
   Butyryl-ACP + Malonyl-acyl-carrierprotein- → CO2 + 3-Oxohexanoyl-[acp] + ACP  (cytosol)
   Genes: (VSAL_RS11745 and VSAL_RS11765) or VSAL_RS05870
   KEGG R04952

5. (3R)-3-Hydroxyhexanoyl-[acyl-carrier-protein]:NADP+ oxidoreductase, EC 1.1.1.100, 2.3.1.85, 2.3.1.86
   NADP + D-3-Hydroxyhexanoyl-[acp] ⇌ NADPH + 3-Oxohexanoyl-[acp]  (cytosol)
   Genes: VSAL_RS09755 and VSAL_RS11755 and VSAL_RS07955
   KEGG R04953

6. acetyl-CoA:[acyl-carrier-protein] S-acetyltransferase, EC 2.3.1.179, 2.3.1.180, 2.3.1.38
   Acetyl-CoA + ACP ⇌ CoA + Acetyl-ACP  (cytosol)
   Genes: VSAL_RS11745 and VSAL_RS11765
   KEGG R01624

7. Acyl-[acyl-carrier-protein]:malonyl-[acyl-carrier-protein] C-acyltransferase (decarboxylating), EC 2.3.1.179, 2.3.1.180, 2.3.1.41
   Malonyl-acyl-carrierprotein- + Acetyl-ACP → CO2 + Acetoacetyl-ACP + ACP  (cytosol)
   Genes: (VSAL_RS11745 and VSAL_RS11765) or VSAL_RS05870
   KEGG R04355

8. (3R)-3-Hydroxybutanoyl-[acyl-carrier protein]:NADP+ oxidoreductase, EC 1.1.1.100, 2.3.1.85, 2.3.1.86
   NADP + (R)-3-Hydroxybutanoyl-[acyl-carrier protein] ⇌ NADPH + Acetoacetyl-ACP  (cytosol)
   Genes: VSAL_RS09755 and VSAL_RS11755 and VSAL_RS07955
   KEGG R04533

9. fatty-acyl-ACP synthase (n-C14:0ACP), mitochondrial
   H2O + 2 NADP + CO2 + Myristoyl-ACP + ACP → 2 NADPH + 2 H+ + Dodecanoyl-ACP + Malonyl-acyl-carrierprotein-  (cytosol)

10. dodecanoyl-[acyl-carrier-protein]:malonyl-[acyl-carrier-protein] C-acyltransferase (decarboxylating), EC 2.3.1.179, 2.3.1.180, 2.3.1.41
   Dodecanoyl-ACP + Malonyl-acyl-carrierprotein- → CO2 + 3-oxotetradecanoyl-acp + ACP  (cytosol)
   Genes: (VSAL_RS11745 and VSAL_RS11765) or VSAL_RS05870
   KEGG R04726

11. (3R)-3-Hydroxytetradecanoyl-[acyl-carrier-protein]:NADP+ oxidoreductase, EC 1.1.1.100, 2.3.1.85, 2.3.1.86
   NADP + HMA ⇌ NADPH + 3-oxotetradecanoyl-acp  (cytosol)
   Genes: VSAL_RS09755 and VSAL_RS11755 and VSAL_RS07955
   KEGG R04566

12. hexanoyl-[acyl-carrier protein]:malonyl-[acyl-carrier-protein] C-acyltransferase (decarboxylating), EC 2.3.1.179, 2.3.1.180, 2.3.1.41
   H+ + Hexanoyl-ACP + Malonyl-acyl-carrierprotein- → CO2 + 3-oxooctanoyl-acp + ACP  (cytosol)
   Genes: (VSAL_RS11745 and VSAL_RS11765) or VSAL_RS05870
   KEGG R04957

13. (3R)-3-Hydroxyoctanoyl-[acyl-carrier-protein]:NADP+ oxidoreductase, EC 1.1.1.100, 2.3.1.85, 2.3.1.86
   NADP + (R)-3-Hydroxyoctanoyl-[acyl-carrier protein] ⇌ NADPH + H+ + 3-oxooctanoyl-acp  (cytosol)
   Genes: VSAL_RS09755 and VSAL_RS11755 and VSAL_RS07955
   KEGG R04536

14. Decanoyl-[acyl-carrier protein]:malonyl-[acyl-carrier-protein] C-acyltransferase (decarboxylating), EC 2.3.1.179, 2.3.1.180, 2.3.1.41
   Decanoyl-ACP + Malonyl-acyl-carrierprotein- → CO2 + 3-oxododecanoyl-acp + ACP  (cytosol)
   Genes: (VSAL_RS11745 and VSAL_RS11765) or VSAL_RS05870
   KEGG R04963

15. (3R)-3-Hydroxydodecanoyl-[acyl-carrier-protein]:NADP+ oxidoreductase, EC 1.1.1.100, 2.3.1.85, 2.3.1.86
   NADP + D-3-Hydroxydodecanoyl-[acp] ⇌ NADPH + 3-oxododecanoyl-acp  (cytosol)
   Genes: VSAL_RS09755 and VSAL_RS11755 and VSAL_RS07955
   KEGG R04964

16. Tetradecanoyl-[acyl-carrier protein]:malonyl-[acyl-carrier-protein] C-acyltransferase (decarboxylating), EC 2.3.1.179, 2.3.1.180, 2.3.1.41
   Myristoyl-ACP + Malonyl-acyl-carrierprotein- → CO2 + 3-oxohexadecanoyl-acp + ACP  (cytosol)
   Genes: (VSAL_RS11745 and VSAL_RS11765) or VSAL_RS05870
   KEGG R04968

17. (3R)-3-Hydroxypalmitoyl-[acyl-carrier-protein]:NADP+ oxidoreductase, EC 1.1.1.100, 2.3.1.85, 2.3.1.86
   NADP + R-3-hydroxypalmitoyl-acyl-carrierprotein- ⇌ NADPH + 3-oxohexadecanoyl-acp  (cytosol)
   Genes: VSAL_RS09755 and VSAL_RS11755 and VSAL_RS07955
   KEGG R04543

18. Octanoyl-[acyl-carrier protein]:malonyl-[acyl-carrier-protein] C-acyltransferase (decarboxylating), EC 2.3.1.179, 2.3.1.180, 2.3.1.41
   Octanoyl-ACP + Malonyl-acyl-carrierprotein- → CO2 + 3-oxodecanoyl-acp + ACP  (cytosol)
   Genes: (VSAL_RS11745 and VSAL_RS11765) or VSAL_RS05870
   KEGG R04960

19. (3R)-3-Hydroxydecanoyl-[acyl-carrier-protein]:NADP+ oxidoreductase, EC 1.1.1.100, 2.3.1.85, 2.3.1.86
   NADP + (R)-3-Hydroxydecanoyl-[acyl-carrier protein] ⇌ NADPH + H+ + 3-oxodecanoyl-acp  (cytosol)
   Genes: VSAL_RS09755 and VSAL_RS11755 and VSAL_RS07955
   KEGG R04534

20. fatty-acid--CoA ligase (hexadecenoate), peroxisomal
   ATP + CoA + hexadecenoate → PPi + AMP + Hexadecenoyl-CoA  (cytosol)
   Genes: VSAL_RS14410 and VSAL_RS14150 and VSAL_RS03525

21. Palmitate:CoA ligase (AMP-forming), EC 6.2.1.3
   ATP + CoA + Palmitate → PPi + AMP + H+ + Palmitoyl-CoA  (cytosol)
   Genes: VSAL_RS14410 and VSAL_RS03525 and VSAL_RS14150
   KEGG R01280

Genes: VSAL_RS11745, VSAL_RS11765, VSAL_RS05870, VSAL_RS14885, VSAL_RS14890, VSAL_RS15110, VSAL_RS11750, VSAL_RS09755, VSAL_RS11755, VSAL_RS07955, VSAL_RS14410, VSAL_RS14150, VSAL_RS03525